Lactobacillus reuteri strain KLR3004 (Tjmoutinho/Lactobacillus): Propanoate metabolism
Organism: Limosilactobacillus reuteri
9 reactions and 13 genes.
The model file names no subsystems; reactions are grouped by the subsystem or pathway that their identifiers have in BiGG, VMH, KEGG or MetaCyc, so a group may be only a fragment of its pathway.

1. (S)-2-Methyl-3-oxopropanoyl-CoA:pyruvate carboxyltransferase (rxn00678_c), EC 2.1.3.1
   Pyruvate + D-methylmalonyl-CoA ⇌ Oxaloacetate + Propionyl-CoA  (cytosol)
   Genes: 1598_._301_._peg_._285

2. Malonyl-CoA:pyruvate carboxytransferase (rxn00258_c), EC 2.1.3.1
   Pyruvate + Malonyl-CoA ⇌ Acetyl-CoA + Oxaloacetate  (cytosol)
   Genes: 1598_._301_._peg_._285

3. propanoyl-CoA:phosphate propanoyltransferase (rxn00670_c), EC 2.3.1.-, 2.3.1.222, 2.3.1.8
   Phosphate + Propionyl-CoA ⇌ CoA + Propionyl phosphate  (cytosol)
   Genes: 1598_._301_._peg_._1800

4. ATP:propanoate phosphotransferase (rxn00985_c), EC 2.7.2.1, 2.7.2.15
   ATP + Propionate ⇌ ADP + Propionyl phosphate  (cytosol)
   Genes: 1598_._301_._peg_._1603 or 1598_._301_._peg_._249

5. Propane-1,2-diol hydro-lyase (rxn01709_c), EC 4.2.1.28
   1,2-Propanediol → H2O + Propanal  (cytosol)
   Genes: 1598_._301_._peg_._263 or 1598_._301_._peg_._261 or 1598_._301_._peg_._262

6. Propane-1,3-diol:NAD+ 1-oxidoreductase (rxn01710_c), EC 1.1.1.1, 1.1.1.202
   NADH + H+ + Propanal ⇌ NAD + Optal  (cytosol)
   Genes: 1598_._301_._peg_._1694

7. 3-oxopropanoate:NADP+ oxidoreductase (CoA-malonylating) (rxn00532_c), EC 1.2.1.-, 1.2.1.18, 1.2.1.75
   NADP + CoA + 3-Oxopropanoate ⇌ NADPH + H+ + Malonyl-CoA  (cytosol)
   Genes: 1598_._301_._peg_._1547

8. 2-Hydroxybutyrate:NAD+ oxidoreductase (rxn00741_c), EC 1.1.1.27
   NAD + 2-Hydroxybutyrate ⇌ NADH + H+ + 2-Oxobutyrate  (cytosol)
   Genes: 1598_._301_._peg_._1645 or 1598_._301_._peg_._192 or 1598_._301_._peg_._638 or 1598_._301_._peg_._692

9. propanoyl-CoA:formate C-propanoyltransferase (rxn04794_c), EC 2.3.1.-, 2.3.1.54
   CoA + 2-Oxobutyrate → Formate + Propionyl-CoA  (cytosol)

Genes: 1598_._301_._peg_._285, 1598_._301_._peg_._263, 1598_._301_._peg_._261, 1598_._301_._peg_._262, 1598_._301_._peg_._1547, 1598_._301_._peg_._1800, 1598_._301_._peg_._1603, 1598_._301_._peg_._249, 1598_._301_._peg_._1694, 1598_._301_._peg_._1645, 1598_._301_._peg_._192, 1598_._301_._peg_._638, 1598_._301_._peg_._692